# Terpenoid backbone biosynthesis - Pseudomonas putida GB-1
KEGG pathway ppg00900
Organism: Pseudomonas putida GB-1 (Prokaryotes > Bacteria > other Gammaproteobacteria > Pseudomonas)
Projected from a reference pathway through KEGG orthologs, so not all of it need apply to this organism.
Class: Metabolism > Metabolism of terpenoids and polyketides

C5 isoprenoid biosynthesis, non-mevalonate pathway (module M00096, partly present):
1) D-Glyceraldehyde 3-phosphate + Pyruvate <=> 1-Deoxy-D-xylulose 5-phosphate. Pyruvate + D-Glyceraldehyde 3-phosphate <=> 1-Deoxy-D-xylulose 5-phosphate + CO2 (R05636, EC 2.2.1.7). Catalysed by 1-deoxy-D-xylulose-5-phosphate synthase: PputGB1_0572.
2) 1-Deoxy-D-xylulose 5-phosphate => 2-C-Methyl-D-erythritol 4-phosphate. 2-C-Methyl-D-erythritol 4-phosphate + NADP+ <=> 1-Deoxy-D-xylulose 5-phosphate + NADPH + H+ (R05688, EC 1.1.1.267). Catalysed by 1-deoxy-D-xylulose-5-phosphate reductoisomerase: PputGB1_1152.
3) 2-C-Methyl-D-erythritol 4-phosphate => 4-(Cytidine 5'-diphospho)-2-C-methyl-D-erythritol. 2-C-Methyl-D-erythritol 4-phosphate + CTP <=> 4-(Cytidine 5'-diphospho)-2-C-methyl-D-erythritol + Diphosphate (R05633, EC 2.7.7.60). Catalysed by 2-C-methyl-D-erythritol 4-phosphate cytidylyltransferase: PputGB1_1168.
4) 4-(Cytidine 5'-diphospho)-2-C-methyl-D-erythritol => 2-Phospho-4-(cytidine 5'-diphospho)-2-C-methyl-D-erythritol. 4-(Cytidine 5'-diphospho)-2-C-methyl-D-erythritol + ATP <=> 2-Phospho-4-(cytidine 5'-diphospho)-2-C-methyl-D-erythritol + ADP (R05634, EC 2.7.1.148). Catalysed by 4-diphosphocytidyl-2-C-methyl-D-erythritol kinase: PputGB1_0767.
5) 2-Phospho-4-(cytidine 5'-diphospho)-2-C-methyl-D-erythritol => 2-C-Methyl-D-erythritol 2,4-cyclodiphosphate. 2-Phospho-4-(cytidine 5'-diphospho)-2-C-methyl-D-erythritol <=> 2-C-Methyl-D-erythritol 2,4-cyclodiphosphate + CMP (R05637, EC 4.6.1.12). Catalysed by 2-C-methyl-D-erythritol 2,4-cyclodiphosphate synthase: PputGB1_1172.
6) 2-C-Methyl-D-erythritol 2,4-cyclodiphosphate => 1-Hydroxy-2-methyl-2-butenyl 4-diphosphate. 2-C-Methyl-D-erythritol 2,4-cyclodiphosphate + 2 Reduced ferredoxin <=> 1-Hydroxy-2-methyl-2-butenyl 4-diphosphate + H2O + 2 Oxidized ferredoxin (R08689, EC 1.17.7.1). Catalysed by (E)-4-hydroxy-3-methylbut-2-enyl-diphosphate synthase: PputGB1_0896. Alternatively: 1-Hydroxy-2-methyl-2-butenyl 4-diphosphate + H2O + Oxidized flavodoxin <=> 2-C-Methyl-D-erythritol 2,4-cyclodiphosphate + Reduced flavodoxin (R10859, EC 1.17.7.3). Catalysed by (E)-4-hydroxy-3-methylbut-2-enyl-diphosphate synthase: PputGB1_0896.
7) 1-Hydroxy-2-methyl-2-butenyl 4-diphosphate => Isopentenyl diphosphate. 1-Hydroxy-2-methyl-2-butenyl 4-diphosphate + 2 Reduced ferredoxin + 2 H+ <=> Isopentenyl diphosphate + 2 Oxidized ferredoxin + H2O (R05884, EC 1.17.7.4). Catalysed by 4-hydroxy-3-methylbut-2-en-1-yl diphosphate reductase: PputGB1_0652.
8) Isopentenyl diphosphate <=> Dimethylallyl diphosphate. Reaction R01123. No gene is listed for this step.

C10-C20 isoprenoid biosynthesis, bacteria (module M00364, partly present):
1) Dimethylallyl diphosphate + Isopentenyl diphosphate => Geranyl diphosphate. Dimethylallyl diphosphate + Isopentenyl diphosphate <=> Diphosphate + Geranyl diphosphate (R01658, EC 2.5.1.1). Catalysed by geranylgeranyl diphosphate synthase, type II: PputGB1_0573.
2) Geranyl diphosphate + Isopentenyl diphosphate => trans,trans-Farnesyl diphosphate. Geranyl diphosphate + Isopentenyl diphosphate <=> Diphosphate + trans,trans-Farnesyl diphosphate (R02003, EC 2.5.1.10). Catalysed by geranylgeranyl diphosphate synthase, type II: PputGB1_0573.
3) trans,trans-Farnesyl diphosphate + Isopentenyl diphosphate => Geranylgeranyl diphosphate. trans,trans-Farnesyl diphosphate + Isopentenyl diphosphate <=> Diphosphate + Geranylgeranyl diphosphate (R02061, EC 2.5.1.29). Catalysed by geranylgeranyl diphosphate synthase, type II: PputGB1_0573.

Further reactions:
- Acetyl-CoA <=> Acetoacetyl-CoA. 2 Acetyl-CoA <=> CoA + Acetoacetyl-CoA (R00238, EC 2.3.1.9). Catalysed by acetyl-CoA C-acetyltransferase: PputGB1_0627, PputGB1_1841, PputGB1_2149, PputGB1_4629.
- trans-Anhydromevalonate 5-phosphate => Isopentenyl phosphate. trans-Anhydromevalonate 5-phosphate <=> Isopentenyl phosphate + CO2 (R12895, EC 4.1.1.126). Catalysed by flavin prenyltransferase: PputGB1_0593.
- 1-Hydroxy-2-methyl-2-butenyl 4-diphosphate => Dimethylallyl diphosphate. Dimethylallyl diphosphate + 2 Oxidized ferredoxin + H2O <=> 1-Hydroxy-2-methyl-2-butenyl 4-diphosphate + 2 Reduced ferredoxin + 2 H+ (R08210, EC 1.17.7.4). Catalysed by 4-hydroxy-3-methylbut-2-en-1-yl diphosphate reductase: PputGB1_0652.
- trans,trans-Farnesyl diphosphate => di-trans,poly-cis-Undecaprenyl diphosphate. trans,trans-Farnesyl diphosphate + 8 Isopentenyl diphosphate <=> di-trans,poly-cis-Undecaprenyl diphosphate + 8 Diphosphate (R06447, EC 2.5.1.31). Catalysed by undecaprenyl diphosphate synthase: PputGB1_1150.
- trans,trans-Farnesyl diphosphate => all-trans-Octaprenyl diphosphate. trans,trans-Farnesyl diphosphate + 5 Isopentenyl diphosphate <=> all-trans-Octaprenyl diphosphate + 5 Diphosphate (R09248, EC 2.5.1.90). Catalysed by octaprenyl-diphosphate synthase: PputGB1_0719.
